Citrate cycle (TCA cycle) - Mesorhizobium sp. M9A.F.Ca.ET.002.03.1.2
KEGG pathway mesm00020
Organism: Mesorhizobium sp. M9A.F.Ca.ET.002.03.1.2 (Prokaryotes > Bacteria > Alphaproteobacteria > Mesorhizobium)
Derived from the reference map by orthology, which does not show that the pathway is active here.
Class: Metabolism > Carbohydrate metabolism

The citrate cycle (TCA cycle, Krebs cycle) is an important aerobic pathway for the final steps of the oxidation of carbohydrates and fatty acids. The cycle starts with acetyl-CoA, the activated form of acetate, derived from glycolysis and pyruvate oxidation for carbohydrates and from beta oxidation of fatty acids. The two-carbon acetyl group in acetyl-CoA is transferred to the four-carbon compound of oxaloacetate to form the six-carbon compound of citrate. In a series of reactions two carbons in citrate are oxidized to CO2 and the reaction pathway supplies NADH for use in the oxidative phosphorylation and other metabolic processes. The pathway also supplies important precursor metabolites including 2-oxoglutarate. At the end of the cycle the remaining four-carbon part is transformed back to oxaloacetate. According to the genome sequence data, many organisms seem to lack genes for the full cycle, but contain genes for specific segments.

Citrate cycle (TCA cycle, Krebs cycle) (module M00009, complete in this genome)
Step 1: Acetyl-CoA + Oxaloacetate <=> Citrate. Citrate + CoA <=> Acetyl-CoA + H2O + Oxaloacetate (R00351, EC 2.3.3.1). Catalysed by citrate synthase: gltA (EJ066_23130).
Step 2: Citrate <=> Isocitrate. Citrate <=> cis-Aconitate + H2O (R01325, EC 4.2.1.3). Catalysed by aconitate hydratase A / 2-methylisocitrate dehydratase: acnA (EJ066_06665). Then: Isocitrate <=> cis-Aconitate + H2O (R01900, EC 4.2.1.3). Catalysed by aconitate hydratase A / 2-methylisocitrate dehydratase: acnA. Alternatively: Citrate <=> Isocitrate (R01324, EC 4.2.1.3). Catalysed by aconitate hydratase A / 2-methylisocitrate dehydratase: acnA.
Step 3: Isocitrate => 2-Oxoglutarate. Isocitrate + NADP+ <=> Oxalosuccinate + NADPH + H+ (R01899, EC 1.1.1.42). Catalysed by isocitrate dehydrogenase: EJ066_21175. Then: Oxalosuccinate <=> 2-Oxoglutarate + CO2 (R00268, EC 1.1.1.42). Catalysed by isocitrate dehydrogenase: EJ066_21175. Alternatively: Isocitrate + NADP+ <=> 2-Oxoglutarate + CO2 + NADPH + H+ (R00267, EC 1.1.1.42). Catalysed by isocitrate dehydrogenase: EJ066_21175.
Step 4: 2-Oxoglutarate + Enzyme N6-(lipoyl)lysine => [Dihydrolipoyllysine-residue succinyltransferase] S-succinyldihydrolipoyllysine. 2-Oxoglutarate + Thiamin diphosphate <=> 3-Carboxy-1-hydroxypropyl-ThPP + CO2 (R00621, EC 1.2.4.2). Catalysed by 2-oxoglutarate dehydrogenase E1 component: EJ066_06540. Then: 3-Carboxy-1-hydroxypropyl-ThPP + Enzyme N6-(lipoyl)lysine <=> [Dihydrolipoyllysine-residue succinyltransferase] S-succinyldihydrolipoyllysine + Thiamin diphosphate (R03316, EC 1.2.4.2). Catalysed by 2-oxoglutarate dehydrogenase E1 component: EJ066_06540. Alternatively: 2-Oxoglutarate + Enzyme N6-(lipoyl)lysine <=> [Dihydrolipoyllysine-residue succinyltransferase] S-succinyldihydrolipoyllysine + CO2 (R01700, EC 1.2.4.2). Catalysed by 2-oxoglutarate dehydrogenase E1 component: EJ066_06540.
Step 5: [Dihydrolipoyllysine-residue succinyltransferase] S-succinyldihydrolipoyllysine <=> Succinyl-CoA + Enzyme N6-(dihydrolipoyl)lysine. Succinyl-CoA + Enzyme N6-(dihydrolipoyl)lysine <=> CoA + [Dihydrolipoyllysine-residue succinyltransferase] S-succinyldihydrolipoyllysine (R02570, EC 2.3.1.61). Catalysed by 2-oxoglutarate dehydrogenase E2 component (dihydrolipoamide succinyltransferase): odhB (EJ066_06535).
Step 6: Enzyme N6-(dihydrolipoyl)lysine <=> Enzyme N6-(lipoyl)lysine. Enzyme N6-(dihydrolipoyl)lysine + NAD+ <=> Enzyme N6-(lipoyl)lysine + NADH + H+ (R07618, EC 1.8.1.4). Catalysed by dihydrolipoyl dehydrogenase: EJ066_06515, lpdA (EJ066_07110), lpdA (EJ066_23925).
Step 7: Succinyl-CoA <=> Succinate. ATP + Succinate + CoA <=> ADP + Orthophosphate + Succinyl-CoA (R00405, EC 6.2.1.5). Catalysed by succinyl-CoA synthetase alpha subunit: sucD (EJ066_06545); succinyl-CoA synthetase beta subunit: EJ066_06560.
Step 8: Succinate <=> Fumarate. Quinone + Succinate <=> Hydroquinone + Fumarate (R02164, EC 1.3.5.1). Catalysed by succinate dehydrogenase flavoprotein subunit: EJ066_06410; succinate dehydrogenase iron-sulfur subunit: EJ066_06400; succinate dehydrogenase cytochrome b subunit: sdhC (EJ066_06420); succinate dehydrogenase membrane anchor subunit: sdhD (EJ066_06415).
Step 9: Fumarate <=> (S)-Malate. (S)-Malate <=> Fumarate + H2O (R01082, EC 4.2.1.2). Catalysed by fumarate hydratase, class I: EJ066_12705; fumarate hydratase, class II: fumC (EJ066_19555).
Step 10: (S)-Malate <=> Oxaloacetate. (S)-Malate + NAD+ <=> Oxaloacetate + NADH + H+ (R00342, EC 1.1.1.37). Catalysed by malate dehydrogenase: mdh (EJ066_06565).

Pyruvate oxidation, pyruvate => acetyl-CoA (module M00307, complete in this genome)
Step 1: Pyruvate + Thiamin diphosphate => 2-(alpha-Hydroxyethyl)thiamine diphosphate. Pyruvate + Thiamin diphosphate <=> 2-(alpha-Hydroxyethyl)thiamine diphosphate + CO2 (R00014, EC 1.2.4.1). Catalysed by pyruvate dehydrogenase E1 component subunit alpha: pdhA (EJ066_23945); pyruvate dehydrogenase E1 component subunit beta: EJ066_23940.
Step 2: 2-(alpha-Hydroxyethyl)thiamine diphosphate + Enzyme N6-(lipoyl)lysine <=> [Dihydrolipoyllysine-residue acetyltransferase] S-acetyldihydrolipoyllysine + Thiamin diphosphate (R03270, EC 1.2.4.1). Catalysed by pyruvate dehydrogenase E1 component subunit alpha: pdhA; pyruvate dehydrogenase E1 component subunit beta: EJ066_23940.
Step 3: [Dihydrolipoyllysine-residue acetyltransferase] S-acetyldihydrolipoyllysine <=> Acetyl-CoA + Enzyme N6-(dihydrolipoyl)lysine. Acetyl-CoA + Enzyme N6-(dihydrolipoyl)lysine <=> CoA + [Dihydrolipoyllysine-residue acetyltransferase] S-acetyldihydrolipoyllysine (R02569, EC 2.3.1.12). Catalysed by pyruvate dehydrogenase E2 component (dihydrolipoyllysine-residue acetyltransferase): EJ066_23935.
Alternative to steps 1-3: Pyruvate => Acetyl-CoA. Pyruvate + CoA + NAD+ <=> Acetyl-CoA + CO2 + NADH + H+ (R00209, EC 1.2.1.104). Catalysed by pyruvate dehydrogenase E1 component subunit alpha: pdhA; pyruvate dehydrogenase E1 component subunit beta: EJ066_23940; dihydrolipoyl dehydrogenase: EJ066_06515, lpdA; pyruvate dehydrogenase E2 component (dihydrolipoyllysine-residue acetyltransferase): EJ066_23935.
Step 4: Enzyme N6-(dihydrolipoyl)lysine <=> Enzyme N6-(lipoyl)lysine. Reaction R07618 (EJ066_06515, lpdA), as in step 6 of module M00009.

Further reactions
Oxaloacetate => Phosphoenolpyruvate. ATP + Oxaloacetate <=> ADP + Phosphoenolpyruvate + CO2 (R00341, EC 4.1.1.49). Catalysed by phosphoenolpyruvate carboxykinase (ATP): EJ066_09140.
Pyruvate => Oxaloacetate. ATP + Pyruvate + HCO3- <=> ADP + Orthophosphate + Oxaloacetate (R00344, EC 6.4.1.1). Catalysed by pyruvate carboxylase: pyc (EJ066_05275).

Modules complete in this genome
Citrate cycle, first carbon oxidation, oxaloacetate => 2-oxoglutarate (M00010)
Citrate cycle, second carbon oxidation, 2-oxoglutarate => oxaloacetate (M00011)
Gluconeogenesis, oxaloacetate => fructose-6P (M00003)
Citrate cycle (TCA cycle, Krebs cycle) (M00009)
Pyruvate oxidation, pyruvate => acetyl-CoA (M00307)
